AGORA 1.03 Bifidobacterium animalis lactis Bi-07: Fructose and mannose metabolism
Organism: Bifidobacterium animalis lactis Bi-07
6 reactions and 6 genes.

- D-Fructose 1-phosphate <=> Dihydroxyacetone phosphate + D-Glyceraldehyde in the cytosol. D-Fructose 1-Phosphate D-Glyceraldehyde-3-Phosphate-Lyase (EC 4.1.2.13), encoded by 742729.5.peg.126.
- GDP + H+ + D-Mannose 1-phosphate => GDP-alpha-D-mannose(2-) + phosphate in the cytosol. Mannose-1-Phosphate Guanylyltransferase (GDP) (EC 2.7.7.22), encoded by 742729.5.peg.299.
- D-Mannose 6-phosphate <=> D-Fructose 6-phosphate in the cytosol. Mannose-6-Phosphate Isomerase (EC 5.3.1.8), encoded by 742729.5.peg.460.
- D-Fructose 6-phosphate + phosphate => Acetyl phosphate + D-Erythrose 4-phosphate + H2O in the cytosol. D-Fructose-6-phosphate D-erythrose-4-phosphate-lyase, encoded by 742729.5.peg.976.
- D-glucose <=> D-Fructose in the cytosol. xylose isomerase (EC 5.3.1.5), encoded by 742729.5.peg.519.
- ATP + D-Fructose => ADP + D-Fructose 6-phosphate + H+ in the cytosol. Hexokinase (D-Fructose:ATP) (EC 2.7.1.1, 2.7.1.4), encoded by 742729.5.peg.1183.